SRR9205693.asm1 (Gibbons-Lab/2021_microbiome_course_data): Nucleotide Salvage Pathway
Organism: an organism or community that the file does not name
102 reactions and 45 genes.
The model file names no subsystems; reactions are grouped by the subsystem or pathway that their identifiers have in BiGG, VMH, KEGG or MetaCyc, so a group may be only a fragment of its pathway.

reaction | equation | compartment | EC | gene rule | PMID
3'-nucleotidase (UMP) (periplasm) | 3 UMP + H2O → Phosphate + Uridine | periplasm | 3.1.3.6 | k141_66_44 | -
3'-nucleotidase (CMP) (periplasm) | 3 CMP + H2O → Cytidine + Phosphate | periplasm | 3.1.3.6 | k141_47_300 or k141_66_44 | -
3'-nucleotidase (AMP) (periplasm) | 3 AMP + H2O → Adenosine + Phosphate | periplasm | 3.1.3.6 | k141_47_300 or k141_66_44 | -
3'-nucleotidase (GMP) (periplasm) | Guanosine 3 phosphate + H2O → Guanosine + Phosphate | periplasm | 3.1.3.6 | k141_66_44 | -
Adenylate kinase | AMP + ATP ⇌ 2 ADP | cytosol | 2.7.4.3 | k141_61_351 | -
Adentylate kinase (GTP) | AMP + GTP ⇌ ADP + GDP | cytosol | 2.7.4.10, 2.7.4.4 | k141_39_162 or k141_61_351 | -
ADPribose diphosphatase | ADPribose + H2O → AMP + 2 H+ + Alpha-D-Ribose 5-phosphate | cytosol | 3.6.1.13 | k141_22_130 or k141_8_16 | -
Ap4A synthetase | 2 ATP + H+ → P1,P4-Bis(5'-adenosyl) tetraphosphate + Diphosphate | cytosol | 2.7.7 | k141_47_397 | -
Ap4A hydrolase | P1,P4-Bis(5'-adenosyl) tetraphosphate + H2O → 2 ADP + 2 H+ | cytosol | 3.6.1.41 | - | -
ATP amine hydrolysis (spontaneous) | ATP + H2O + H+ → ITP + Ammonium | cytosol | 3.5.4.17, 3.5.4.18 | none (spontaneous) | -
Adentylate kinase (ITP) | AMP + ITP ⇌ ADP + IDP | cytosol | - | k141_61_351 | -
Nucleoside-triphosphatase (ITP) | H2O + ITP → H+ + IDP + Phosphate | cytosol | 3.6.1.5 | k141_61_144 | -
Nucleoside triphosphate pyrophosphorylase (itp) | H2O + ITP → H+ + IMP + Diphosphate | cytosol | 3.6.1.-, 3.6.1.8, 3.6.1.9 | k141_39_63 or k141_47_102 | -
5'-nucleotidase (IMP) | H2O + IMP → Inosine + Phosphate | cytosol | 3.1.3.5, 3.1.3.99 | k141_47_300 | -
Purine-nucleoside phosphorylase (Inosine) | Inosine + Phosphate ⇌ Hypoxanthine + Alpha-D-Ribose 1-phosphate | cytosol | 2.4.2.1, 2.4.2.15 | k141_22_61 or k141_39_23 | -
Hypoxanthine phosphoribosyltransferase (Hypoxanthine) | Hypoxanthine + 5-Phospho-alpha-D-ribose 1-diphosphate → IMP + Diphosphate | cytosol | 2.4.2.8 | k141_9_52 | -
Purine-nucleoside phosphorylase (Deoxyinosine) | Deoxyinosine + Phosphate ⇌ 2-Deoxy-D-ribose 1-phosphate + Hypoxanthine | cytosol | 2.4.2.1, 2.4.2.4 | k141_22_61 or k141_39_23 | -
Deoxyuridine phosphorylase | Deoxyuridine + Phosphate ⇌ 2-Deoxy-D-ribose 1-phosphate + Uracil | cytosol | 2.4.2.1, 2.4.2.2, 2.4.2.3, 2.4.2.4 | k141_22_61 or k141_39_23 | -
Purine-nucleoside phosphorylase (Deoxyadenosine) | Deoxyadenosine + Phosphate ⇌ 2-Deoxy-D-ribose 1-phosphate + Adenine | cytosol | 2.4.2.1 | k141_22_61 or k141_39_23 | -
Purine-nucleoside phosphorylase (Deoxyguanosine) | Deoxyguanosine + Phosphate ⇌ 2-Deoxy-D-ribose 1-phosphate + Guanine | cytosol | 2.4.2.1, 2.4.2.4 | k141_22_61 or k141_39_23 | -
Thymidine phosphorylase | Phosphate + Thymidine ⇌ 2-Deoxy-D-ribose 1-phosphate + Thymine | cytosol | 2.4.2.2, 2.4.2.4 | k141_22_61 | -
Guanine deaminase | Guanine + H2O + H+ → Ammonium + Xanthine | cytosol | 3.5.4.3 | k141_63_248 | -
Purine-nucleoside phosphorylase (Xanthosine) | Phosphate + Xanthosine ⇌ Alpha-D-Ribose 1-phosphate + Xanthine | cytosol | 2.4.2.-, 2.4.2.1 | k141_22_61 or k141_39_23 | -
Purine-nucleoside phosphorylase (Adenosine) | Adenosine + Phosphate ⇌ Adenine + Alpha-D-Ribose 1-phosphate | cytosol | 2.4.2.1 | k141_22_61 or k141_39_23 | -
Adenine phosphoribosyltransferase | Adenine + 5-Phospho-alpha-D-ribose 1-diphosphate → AMP + Diphosphate | cytosol | 2.4.2.7, 2.4.2.8 | k141_26_37 or k141_9_52 | -
Purine-nucleoside phosphorylase (Guanosine) | Guanosine + Phosphate ⇌ Guanine + Alpha-D-Ribose 1-phosphate | cytosol | 2.4.2.1, 2.4.2.15 | k141_22_61 or k141_39_23 | -
Guanine phosphoribosyltransferase | Guanine + 5-Phospho-alpha-D-ribose 1-diphosphate → GMP + Diphosphate | cytosol | 2.4.2.22, 2.4.2.7, 2.4.2.8 | k141_26_37 or k141_9_52 | -
Guanylate kinase (GMP:ATP) | ATP + GMP ⇌ ADP + GDP | cytosol | 2.7.4.8 | k141_39_162 or k141_66_7 | -
5'-nucleotidase (GMP) | GMP + H2O → Guanosine + Phosphate | cytosol | 3.1.3.5 | k141_47_300 or k141_61_344 | -
Pyrimidine-nucleoside phosphorylase (uracil) | Phosphate + Uridine ⇌ Alpha-D-Ribose 1-phosphate + Uracil | cytosol | 2.4.2.2, 2.4.2.3 | k141_39_23 | -
Uracil phosphoribosyltransferase | 5-Phospho-alpha-D-ribose 1-diphosphate + Uracil → Diphosphate + UMP | cytosol | 2.4.2.9 | k141_61_30 | -
5'-nucleotidase (UMP) | H2O + UMP → Phosphate + Uridine | cytosol | 3.1.3.5 | k141_47_300 or k141_61_344 | -
Uridine kinase  ATPUridine | ATP + Uridine → ADP + H+ + UMP | cytosol | 2.7.1.213, 2.7.1.48 | k141_50_32 or k141_61_343 | -
UMP kinase | ATP + UMP ⇌ ADP + UDP | cytosol | 2.7.4.14, 2.7.4.22, 2.7.4.4 | k141_22_72 or k141_61_158 or k141_61_351 or k141_61_43 or (k141_61_158 and k141_61_43) | -
Uridine kinase (GTP:Uridine) | GTP + Uridine → GDP + H+ + UMP | cytosol | 2.7.1.48 | k141_50_32 or k141_61_343 | -
Xanthine phosphoribosyltransferase | 5-Phospho-alpha-D-ribose 1-diphosphate + Xanthine → Diphosphate + Xanthosine 5'-phosphate | cytosol | 2.4.2.22, 2.4.2.8 | k141_9_52 | -
5'-nucleotidase (XMP) | H2O + Xanthosine 5'-phosphate → Phosphate + Xanthosine | cytosol | 3.1.3.5 | k141_47_300 or k141_61_344 | -
Cytosine deaminase | Cytosine + H2O + H+ → Ammonium + Uracil | cytosol | 3.5.4.1 | k141_41_35 | -
Cytidylate kinase (CMP) | ATP + CMP ⇌ ADP + CDP | cytosol | 2.7.4.14, 2.7.4.25 | k141_22_72 or k141_61_43 | -
Nucleoside-diphosphate kinase (ATP:CDP) | ATP + CDP ⇌ ADP + CTP | cytosol | 2.7.4.6 | k141_61_351 | -
Nucleoside-triphosphatase (CTP) | CTP + H2O → CDP + H+ + Phosphate | cytosol | 3.6.1.15, 3.6.1.5 | k141_61_144 | -
Pyruvate kinase(4) | CDP + H+ + Phosphoenolpyruvate → CTP + Pyruvate | cytosol | 2.7.1.40 | k141_9_57 | -
Nucleoside triphosphate pyrophosphorylase (ctp) | CTP + H2O → CMP + H+ + Diphosphate | cytosol | 3.6.1.65, 3.6.1.8, 3.6.1.9 | k141_39_63 or k141_40_18 | -
Ribonucleoside triphosphate reductase  CTP | CTP + Reduced thioredoxin → DCTP + H2O + Oxidized thioredoxin | cytosol | 1.17.4.2 | k141_39_36 or k141_63_197 | -
DCTP deaminase | DCTP + H2O + H+ → DUTP + Ammonium | cytosol | 3.5.4.13 | k141_22_58 | -
DUTP diphosphatase | DUTP + H2O → DUMP + H+ + Diphosphate | cytosol | 3.6.1.-, 3.6.1.23, 3.6.1.9 | k141_39_63 or k141_40_18 or k141_47_102 | -
5'-nucleotidase (dUMP) | DUMP + H2O → Deoxyuridine + Phosphate | cytosol | 3.1.3.5, 3.1.3.89 | k141_47_300 or k141_61_344 | -
Deoxyuridine kinase (ATP:Deoxyuridine) | ATP + Deoxyuridine → ADP + DUMP + H+ | cytosol | 2.7.1.145, 2.7.1.21 | k141_61_98 | -
Thymidylate synthase | DUMP + 5,10-Methylenetetrahydrofolate → 7,8-Dihydrofolate + DTMP | cytosol | 2.1.1.45 | k141_26_134 | -
DTMP kinase | ATP + DTMP ⇌ ADP + DTDP | cytosol | 2.7.4.12, 2.7.4.13, 2.7.4.9 | k141_66_7 | -
Nucleoside-diphosphate kinase (ATP:dTDP) | ATP + DTDP ⇌ ADP + DTTP | cytosol | 2.7.4.6 | k141_61_351 | -
Nucleoside triphosphate pyrophosphorylase (dttp) | DTTP + H2O → DTMP + H+ + Diphosphate | cytosol | 3.6.1.19, 3.6.1.9 | k141_39_63 or k141_40_18 or k141_47_254 | -
5'-nucleotidase (dTMP) | DTMP + H2O → Phosphate + Thymidine | cytosol | 3.1.3.35, 3.1.3.5, 3.1.3.89 | k141_47_300 or k141_61_344 | -
Thymidine kinase (ATP:thymidine) | ATP + Thymidine → ADP + DTMP + H+ | cytosol | 2.7.1.145, 2.7.1.21 | k141_61_98 or k141_66_7 | -
Uridylate kinase (dUMP) | ATP + DUMP ⇌ ADP + DUDP | cytosol | 2.7.4.13, 2.7.4.4, 2.7.4.9 | k141_61_158 or k141_61_351 or k141_61_43 or k141_66_7 | -
Nucleoside-diphosphate kinase (ATP:dUDP) | ATP + DUDP ⇌ ADP + DUTP | cytosol | 2.7.4.6 | k141_61_351 | -
Nucleoside-diphosphate kinase (ATP:dCDP) | ATP + DCDP ⇌ ADP + DCTP | cytosol | 2.7.4.6 | k141_61_351 | -
Nucleoside triphosphate pyrophosphorylase (dctp) | DCTP + H2O → DCMP + H+ + Diphosphate | cytosol | 3.6.1.12, 3.6.1.65, 3.6.1.9 | k141_39_63 or k141_40_18 | -
Cytidylate kinase (dCMP) | ATP + DCMP ⇌ ADP + DCDP | cytosol | 2.7.4.13, 2.7.4.14, 2.7.4.25 | k141_61_43 | -
5'-nucleotidase (dCMP) | DCMP + H2O → Deoxycytidine + Phosphate | cytosol | 3.1.3.5, 3.1.3.89 | k141_47_300 or k141_61_344 | -
Deoxycytidine deaminase | Deoxycytidine + H2O + H+ → Deoxyuridine + Ammonium | cytosol | 3.5.4.5 | k141_22_58 | -
Ribonucleoside-triphosphate reductase (CTP) (flavodoxin) | CTP + Flavodoxin (reduced) - obsolete → DCTP + Flavodoxin (oxidized) - obsolete + H2O | cytosol | - | - | -
Ribonucleoside-diphosphate reductase (CDP) | CDP + Reduced thioredoxin → DCDP + H2O + Oxidized thioredoxin | cytosol | 1.17.4.1 | k141_39_36 or k141_47_126 or k141_61_302 or k141_63_197 or (k141_39_36 and k141_61_302) | -
Diguanylate cyclase | 2 GTP → Cyclic diguanosine monophosphate + 2 Diphosphate | cytosol | - | k141_22_124 or k141_47_143 or k141_61_67 | -
GTP diphosphohydrolase | GTP + 2 H2O → GMP + 2 H+ + 2 Phosphate | cytosol | 3.6.1.5 | k141_39_196 | -
GTP amine hydrolysis (spontaneous) | GTP + H2O + H+ → Ammonium + XTP | cytosol | - | none (spontaneous) | -
Nucleoside triphosphate pyrophosphorylase (xtp) | H2O + XTP → H+ + Diphosphate + Xanthosine 5'-phosphate | cytosol | 3.6.1.-, 3.6.1.66 | k141_39_63 or k141_47_102 | -
Linear diguanylate phosphodiesterase | 5-Phosphoguanylyl(3->5)guanosine + H2O → 2 GMP + H+ | cytosol | - | - | -
Nucleoside-diphosphate kinase (ATP:GDP) | ATP + GDP ⇌ ADP + GTP | cytosol | 2.7.4.6 | k141_61_351 | -
Nucleoside-diphosphate kinase (ATP:UDP) | ATP + UDP ⇌ ADP + UTP | cytosol | 2.7.4.6 | k141_61_351 | -
Nucleoside triphosphate pyrophosphorylase (utp) | H2O + UTP → H+ + Diphosphate + UMP | cytosol | 3.6.1.8, 3.6.1.9 | k141_39_63 or k141_47_102 or k141_47_254 | -
Ribonucleoside triphosphate reductase  UTP | Reduced thioredoxin + UTP → DUTP + H2O + Oxidized thioredoxin | cytosol | 1.17.4.2 | k141_39_36 or k141_63_197 | -
Nicotinate-nucleotide adenylyltransferase | ATP + H+ + Nicotinate D-ribonucleotide ⇌ Deamino-NAD+ + Diphosphate | cytosol | 2.7.7.1, 2.7.7.18 | k141_39_163 | -
5'-nucleotidase (UMP) | H2O + UMP → Phosphate + Uridine | periplasm | 3.1.3.5 | k141_66_44 | -
5'-nucleotidase (CMP) | CMP + H2O → Cytidine + Phosphate | cytosol | 3.1.3.5, 3.1.3.91 | k141_47_300 or k141_61_344 | -
ATP:cytidine 5'-phosphotransferase | ATP + Cytidine → ADP + CMP + H+ | cytosol | 2.7.1.213, 2.7.1.48 | k141_50_32 or k141_61_343 | -
Cytidine kinase (GTP) | Cytidine + GTP → CMP + GDP + H+ | cytosol | 2.7.1.213, 2.7.1.48 | k141_50_32 or k141_61_343 | -
5'-nucleotidase (AMP) | AMP + H2O → Adenosine + Phosphate | cytosol | 3.1.3.5 | k141_47_300 or k141_61_344 | -
Adenosine deaminase | Adenosine + H2O + H+ → Inosine + Ammonium | cytosol | 3.5.4.4 | k141_41_35 | -
Adenosine kinase | Adenosine + ATP → ADP + AMP + H+ | cytosol | 2.7.1.20, 2.7.1.74 | k141_26_119 or k141_61_351 | -
Nucleoside-triphosphatase (GTP) | GTP + H2O → GDP + H+ + Phosphate | cytosol | 3.6.1.15, 3.6.1.5, 3.6.5.1, 3.6.5.2, 3.6.5.3, 3.6.5.4, 3.6.5.5, 3.6.5.6 | k141_42_6 or k141_47_364 or k141_61_144 or k141_61_29 or k141_63_108 or (k141_26_168 and k141_47_102 and k141_47_364) | -
Nucleoside triphosphate pyrophosphorylase (gtp) | GTP + H2O → GMP + H+ + Diphosphate | cytosol | 3.6.1.-, 3.6.1.8, 3.6.1.9 | k141_39_63 or k141_47_102 | -
Nucleoside triphosphate pyrophosphorylase (atp) | ATP + H2O → AMP + H+ + Diphosphate | cytosol | 3.6.1.8, 3.6.1.9 | k141_39_63 | -
Pyruvate kinase(2) | H+ + Phosphoenolpyruvate + UDP → Pyruvate + UTP | cytosol | 2.7.1.40 | k141_9_57 | -
Pyruvate kinase(3) | GDP + H+ + Phosphoenolpyruvate → GTP + Pyruvate | cytosol | 2.7.1.40 | k141_9_57 | -
Ribonucleoside-diphosphate reductase (ADP) | ADP + Reduced thioredoxin → DADP + H2O + Oxidized thioredoxin | cytosol | 1.17.4.1 | k141_39_36 or k141_47_126 or k141_61_302 or k141_63_197 or (k141_39_36 and k141_61_302) | -
Deoxyadenylate kinase | ATP + DAMP ⇌ ADP + DADP | cytosol | 2.7.4.11, 2.7.4.13, 2.7.4.3 | k141_61_351 | -
Nucleoside-diphosphate kinase (ATP:dADP) | ATP + DADP ⇌ ADP + DATP | cytosol | 2.7.4.6 | k141_61_351 | -
DATP amine hydrolysis (spontaneous) | DATP + H2O + H+ → DITP(4-) + Ammonium | cytosol | - | none (spontaneous) | -
Nucleoside triphosphate pyrophosphorylase (ditp) | DITP(4-) + H2O → DIMP C10H12N4O7P + H+ + Diphosphate | cytosol | 3.6.1.-, 3.6.1.66 | k141_39_63 or k141_47_102 | -
5'-nucleotidase (dIMP) | DIMP C10H12N4O7P + H2O → Deoxyinosine + Phosphate | cytosol | - | k141_47_300 | -
Nucleoside triphosphate pyrophosphorylase (datp) | DATP + H2O → DAMP + H+ + Diphosphate | cytosol | 3.6.1.19, 3.6.1.9 | k141_39_63 | -
5'-nucleotidase (dAMP) | DAMP + H2O → Deoxyadenosine + Phosphate | cytosol | 3.1.3.5, 3.1.3.89 | k141_47_300 or k141_61_344 | -
Deoxyadenosine deaminase | Deoxyadenosine + H2O + H+ → Deoxyinosine + Ammonium | cytosol | 3.5.4.4 | k141_41_35 | -
Ribonucleoside-diphosphate reductase (GDP) | GDP + Reduced thioredoxin → DGDP + H2O + Oxidized thioredoxin | cytosol | 1.17.4.1 | k141_39_36 or k141_47_126 or k141_61_302 or k141_63_197 or (k141_39_36 and k141_61_302) | -
Deoxyguanylate kinase (dGMP:ATP) | ATP + DGMP ⇌ ADP + DGDP | cytosol | 2.7.4.12, 2.7.4.13, 2.7.4.8 | k141_39_162 or k141_66_7 | -
Nucleoside-diphosphate kinase (ATP:dGDP) | ATP + DGDP ⇌ ADP + DGTP | cytosol | 2.7.4.6 | k141_61_351 | -
Nucleoside triphosphate pyrophosphorylase (dgtp) | DGTP + H2O → DGMP + H+ + Diphosphate | cytosol | 3.6.1.-, 3.6.1.19, 3.6.1.9 | k141_39_63 or k141_47_102 | -
5'-nucleotidase (dGMP) | DGMP + H2O → Deoxyguanosine + Phosphate | cytosol | 3.1.3.5, 3.1.3.89 | k141_47_300 or k141_61_344 | -
Ribonucleoside-diphosphate reductase (UDP) | Reduced thioredoxin + UDP → DUDP + H2O + Oxidized thioredoxin | cytosol | 1.17.4.1 | k141_39_36 or k141_47_126 or k141_61_302 or k141_63_197 or (k141_39_36 and k141_61_302) | -
Ribonucleoside triphosphate reductase  ATP | ATP + Reduced thioredoxin → DATP + H2O + Oxidized thioredoxin | cytosol | 1.17.4.2 | k141_39_36 or k141_63_197 | -
Ribonucleoside triphosphate reductase  GTP | GTP + Reduced thioredoxin → DGTP + H2O + Oxidized thioredoxin | cytosol | 1.17.4.2 | k141_39_36 or k141_63_197 | -